One subsystem of Rhodopseudomonas_palustris_CGA009_SEED_model (yw595/SEED), a genome-scale metabolic model of Rhodopseudomonas palustris CGA009: 3 reactions and 3 genes.

- O2 + 1,2-dihydroxy-3-keto-5-methylthiopentene => Formate + H+ + 4-methylthio 2-oxobutyrate in the cytosol. 1,2-dihydroxy-5-(methylthio)pent-1-en-3-one:oxygen oxidoreductase (EC 1.13.11.54), encoded by peg.2340.
- Phosphate + H+ + 5-Methylthioadenosine <=> Adenine + methylthioribose-1-phosphate in the cytosol. 5'-Methylthioadenosine:orthophosphate (EC 2.4.2.28), encoded by peg.4798.
- methylthioribose-1-phosphate <=> methylthioribulose-1-phosphate in the cytosol. 5-Methylthio-5-deoxy-D-ribose-1-phosphate ketol-isomerase (EC 5.3.1.23), encoded by peg.4797.

Genes: peg.2340, peg.4798, peg.4797

Subsystem: Methionine Salvage